Nucleotide Salvage Pathway in an organism or community that the file does not name
Subsystem of Empty model structure (qLSLab/integrate), a genome-scale metabolic model of an organism or community that the file does not name. It holds 17 reactions and 17 genes.
The model file names no subsystems; reactions are grouped by the subsystem or pathway that their identifiers have in BiGG, VMH, KEGG or MetaCyc, so a group may be only a fragment of its pathway.

- adeninec + PRPPc → AMPc + Ppic in the cytosol. APRT (EC 2.4.2.7, 2.4.2.8), encoded by G_ENSG00000198931.
- AMPc + ATPc ⇌ 2 ADPc in the cytosol. cAK (EC 2.7.4.3), encoded by G_ENSG00000004455 or G_ENSG00000106992 or G_ENSG00000140057 or G_ENSG00000154027.
- ATPc + GMPc ⇌ ADPc + GDPc in the cytosol. GUK1 (EC 2.7.4.8), encoded by G_ENSG00000143774.
- ATPc + UMPc ⇌ ADPc + UDPc in the cytosol. CMPK1 (EC 2.7.4.14, 2.7.4.22, 2.7.4.4), encoded by G_ENSG00000162368.
- ADPc + dUDPc ⇌ ATPc + dUMPc in the cytosol. CMPK2 (EC 2.7.4.13, 2.7.4.4, 2.7.4.9), encoded by G_ENSG00000168393.
- ATPc + UDPc ⇌ ADPc + UTPc in the cytosol. NME1 (EC 2.7.4.6), encoded by G_ENSG00000103024 or G_ENSG00000143156 or G_ENSG00000172113 or (G_ENSG00000239672 and G_ENSG00000243678).
- ADPc + CTPc ⇌ ATPc + CDPc in the cytosol. NME2 (EC 2.7.4.6), encoded by G_ENSG00000103024 or G_ENSG00000143156 or G_ENSG00000172113 or (G_ENSG00000239672 and G_ENSG00000243678).
- ADPc + CDPc ⇌ ATPc + CMPc in the cytosol. CMPK3 (EC 2.7.4.14, 2.7.4.25), encoded by G_ENSG00000162368.
- adenosinec + ATPc → ADPc + AMPc + Hc in the cytosol. ADK (EC 2.7.1.20, 2.7.1.74), encoded by G_ENSG00000156110.
- ATPc + dGDPc ⇌ ADPc + dGTPc in the cytosol. dGTPsynth (EC 2.7.4.6), encoded by G_ENSG00000103024 or G_ENSG00000143156 or G_ENSG00000172113 or (G_ENSG00000239672 and G_ENSG00000243678).
- ATPc + dADPc ⇌ ADPc + dATPc in the cytosol. dATPsynth (EC 2.7.4.6), encoded by G_ENSG00000103024 or G_ENSG00000143156 or G_ENSG00000172113 or (G_ENSG00000239672 and G_ENSG00000243678).
- ATPc + dCDPc ⇌ ADPc + dCTPc in the cytosol. dCTPsynth (EC 2.7.4.6), encoded by G_ENSG00000103024 or G_ENSG00000143156 or G_ENSG00000172113 or (G_ENSG00000239672 and G_ENSG00000243678).
- ATPc + dTMPc ⇌ ADPc + dTDPc in the cytosol. dTDPsynth (EC 2.7.4.12, 2.7.4.13, 2.7.4.9), no gene assigned.
- ATPc + dTDPc ⇌ ADPc + dTTPc in the cytosol. dTTPsynth (EC 2.7.4.6), encoded by G_ENSG00000103024 or G_ENSG00000143156 or G_ENSG00000172113 or (G_ENSG00000239672 and G_ENSG00000243678).
- ATPc + GDPc → ADPc + GTPc in the cytosol. GTPsynth (EC 2.7.4.6), encoded by G_ENSG00000103024 or G_ENSG00000143156 or G_ENSG00000172113 or (G_ENSG00000239672 and G_ENSG00000243678).
- Thymidine + ATPc → dTMPc + ADPc + Hc in the cytosol. Thymidine kinase (ATP:thymidine) (EC 2.7.1.145, 2.7.1.21), encoded by G_ENSG00000166548 or G_ENSG00000167900.
- dUMPc + 5_10methyleneTHFc ⇌ dihydrofolatec + dTMPc in the cytosol. TYMS (EC 2.1.1.45), encoded by G_ENSG00000176890.

Genes: G_ENSG00000143774, G_ENSG00000004455, G_ENSG00000106992, G_ENSG00000140057, G_ENSG00000154027, G_ENSG00000162368, G_ENSG00000176890, G_ENSG00000168393, G_ENSG00000103024, G_ENSG00000143156, G_ENSG00000172113, G_ENSG00000239672, G_ENSG00000243678, G_ENSG00000198931, G_ENSG00000156110, G_ENSG00000166548, G_ENSG00000167900